EMBL GEMs Clostridium spiroforme DSM 1552: Reactions with no subsystem
Organism: Clostridium spiroforme DSM 1552
9 reactions and 6 genes.

reaction | equation | compartment | EC | gene rule | PMID
Alcohol dehydrogenase (butanol) NADP depnedent | NADP+ + Butanol -> Butanal + H+ + NADPH | cytosol | 1.1.1, 1.1.1.-, 1.1.1.1 | NQ543_RS04490 | -
Cysteine transaminase irreversible | L-Glutamate + Mercaptopyruvate -> 2-Oxoglutarate + L-Cysteine | cytosol | 2.6.1.3 | NQ543_RS01900 | -
SCYSSL | 2 Reduced glutathione + S-Sulfo-L-cysteine <-> L-Cysteine + Oxidized glutathione + H+ + Sulfite | cytosol | - | - | -
Biomass reaction | 0.000215957 10-Formyltetrahydrofolate + 0.497466 L-Alanine + 0.000215957 S-Adenosyl-L-methionine + 0.286451 L-Arginine + 0.233442 L-Asparagine + 0.233442 L-Aspartate + 52.4155 ATP + 0.00504062 Calcium + 0.00504062 Chloride + 0.000557809 CoA + 9.68419e-05 Co2+ + 0.129292 CTP + 0.000686609 Cu2+ + 0.0886878 L-Cysteine + 0.0253397 DATP + 0.0261638 DCTP + 0.0261638 DGTP + 0.0253397 DTTP + 0.000215957 FAD + 0.00650293 Fe2+ + 0.00756142 Fe3+ + 0.254849 L-Glutamine + 0.254849 L-Glutamate + 0.59329 Glycine + 0.208303 GTP + 47.0666 H2O + 0.0917461 L-Histidine + 0.281354 L-Isoleucine + 0.189029 Potassium + 0.436303 L-Leucine + 0.332324 L-Lysine + 0.148832 L-Methionine + 0.00840103 Magnesium + 0.000215957 5,10-Methylenetetrahydrofolate + 0.000669178 Mn2+ + 9.68419e-05 Menaquinol 8 + 0.00177318 NAD+ + 0.000432883 NADP+ + 0.179414 L-Phenylalanine + 0.214074 L-Proline + 0.000215957 Pyridoxal 5'-phosphate + 0.000215957 Riboflavin + 0.208977 L-Serine + 0.004201 Sulfate + 0.000215957 5,6,7,8-Tetrahydrofolate + 0.000215957 Thiamine diphosphate + 0.245675 L-Threonine + 0.0550478 L-Tryptophan + 0.133541 L-Tyrosine + 0.0968419 Undecaprenyl-diphospho-N-acetylmuramoyl-(N-acetylglucosamine)-L-ala-D-glu-meso-2,6-diaminopimeloyl-D-ala-D-ala + 0.139553 UTP + 0.409798 L-Valine + 0.000330231 Zinc -> 52.2462 ADP + 52.2462 H+ + 52.242 Phosphate + 0.749462 Diphosphate | cytosol | - | - | -
2-hydroxyhepta-2,4-diene-1,7-dioate isomerase | 2-Hydroxyhepta-2-4-dienedioate <-> 2-Oxohept-3-ene-1,7-dioate | cytosol | - | - | -
Acetohydroxy acid isomeroreductase | (S)-2-Acetolactate + H+ + NADPH -> (R)-2,3-Dihydroxy-3-methylbutanoate + NADP+ | cytosol | 1.1.1.86 | ilvC | -
Phosphoglycerate mutase | 3-Phospho-D-glycerate <-> D-Glycerate 2-phosphate | cytosol | 5.4.2.12 | gpmI | -
Ferredoxin : nadp reductase | H+ + NADH + 2 NADP+ + Ferredoxin (reduced form 4:2) -> NAD+ + 2 NADPH + Ferredoxin (oxidized form 4:2) | cytosol | - | gltA | -
Pyruvate synthase | CoA + Pyruvate + Ferredoxin (oxidized form 4:2) <-> Acetyl-CoA + CO2 + H+ + Ferredoxin (reduced form 4:2) | cytosol | - | nifJ | -